A KEGG organism pathway
Organism: Chlamydia trachomatis Ia/SotonIa1 (Prokaryotes > Bacteria > Chlamydiota > Chlamydia)
Projected from a reference pathway through KEGG orthologs, so not all of it need apply to this organism.

[Reaction sequence 1]
1) beta-D-Glucose 6-phosphate <=> D-Glucono-1,5-lactone 6-phosphate. beta-D-Glucose 6-phosphate + NADP+ <=> D-Glucono-1,5-lactone 6-phosphate + NADPH + H+ (R02736, EC 1.1.1.363, 1.1.1.49). Catalysed by glucose-6-phosphate 1-dehydrogenase: SOTONIA1_00192. Alternatively: beta-D-Glucose 6-phosphate + NAD+ <=> D-Glucono-1,5-lactone 6-phosphate + NADH + H+ (R10907, EC 1.1.1.363). Catalysed by glucose-6-phosphate 1-dehydrogenase: SOTONIA1_00192.
2) D-Glucono-1,5-lactone 6-phosphate <=> 6-Phospho-D-gluconate. D-Glucono-1,5-lactone 6-phosphate + H2O <=> 6-Phospho-D-gluconate (R02035, EC 3.1.1.31). Catalysed by 6-phosphogluconolactonase: SOTONIA1_00193.
3) 6-Phospho-D-gluconate <=> D-Ribulose 5-phosphate. 6-Phospho-D-gluconate + NADP+ <=> D-Ribulose 5-phosphate + CO2 + NADPH + H+ (R01528, EC 1.1.1.44). Catalysed by 6-phosphogluconate dehydrogenase: SOTONIA1_00066. Alternatively: 6-Phospho-D-gluconate + NAD+ <=> D-Ribulose 5-phosphate + CO2 + NADH + H+ (R10221, EC 1.1.1.343). Catalysed by 6-phosphogluconate dehydrogenase: SOTONIA1_00066.
4) D-Ribulose 5-phosphate <=> D-Xylulose 5-phosphate (R01529, EC 5.1.3.1). Catalysed by ribulose-phosphate 3-epimerase: SOTONIA1_00123.
5) From the product of step 3: D-Ribulose 5-phosphate <=> D-Ribose 5-phosphate. D-Ribose 5-phosphate <=> D-Ribulose 5-phosphate (R01056, EC 5.3.1.6). Catalysed by ribose 5-phosphate isomerase A: SOTONIA1_00222.
6) D-Ribose 5-phosphate + D-Xylulose 5-phosphate <=> Sedoheptulose 7-phosphate + D-Glyceraldehyde 3-phosphate. Sedoheptulose 7-phosphate + D-Glyceraldehyde 3-phosphate <=> D-Ribose 5-phosphate + D-Xylulose 5-phosphate (R01641, EC 2.2.1.1). Catalysed by transketolase: SOTONIA1_00805.
7) Sedoheptulose 7-phosphate + D-Glyceraldehyde 3-phosphate <=> D-Erythrose 4-phosphate + D-Fructose 6-phosphate (R08575, EC 2.2.1.2). Catalysed by transaldolase: SOTONIA1_00324.
8) D-Erythrose 4-phosphate + D-Xylulose 5-phosphate <=> D-Fructose 6-phosphate + D-Glyceraldehyde 3-phosphate. D-Fructose 6-phosphate + D-Glyceraldehyde 3-phosphate <=> D-Erythrose 4-phosphate + D-Xylulose 5-phosphate (R01067, EC 2.2.1.1). Catalysed by transketolase: SOTONIA1_00805.
9) D-Fructose 6-phosphate <=> alpha-D-Glucose 6-phosphate. alpha-D-Glucose 6-phosphate <=> D-Fructose 6-phosphate (R13199, EC 5.3.1.9). Catalysed by glucose-6-phosphate isomerase: SOTONIA1_00398.
10) alpha-D-Glucose 6-phosphate <=> beta-D-Glucose 6-phosphate (R02739, EC 5.3.1.9). Catalysed by glucose-6-phosphate isomerase: SOTONIA1_00398.

[Reaction sequence 2 (genes listed for only part of it)]
1) CO2 + D-Ribulose 1,5-bisphosphate <=> 3-Phospho-D-glycerate. Reaction R00024. No gene is listed for this step.
2) 3-Phospho-D-glycerate <=> 3-Phospho-D-glyceroyl phosphate. ATP + 3-Phospho-D-glycerate <=> ADP + 3-Phospho-D-glyceroyl phosphate (R01512, EC 2.7.2.3). Catalysed by phosphoglycerate kinase: SOTONIA1_00740.
3) 3-Phospho-D-glyceroyl phosphate <=> D-Glyceraldehyde 3-phosphate. D-Glyceraldehyde 3-phosphate + Orthophosphate + NAD+ <=> 3-Phospho-D-glyceroyl phosphate + NADH + H+ (R01061, EC 1.2.1.12). Catalysed by glyceraldehyde 3-phosphate dehydrogenase (phosphorylating): SOTONIA1_00539.
4) D-Glyceraldehyde 3-phosphate <=> Glycerone phosphate (R01015, EC 5.3.1.1). Catalysed by triosephosphate isomerase (TIM): SOTONIA1_00344.
5) D-Glyceraldehyde 3-phosphate + Glycerone phosphate <=> D-Fructose 1,6-bisphosphate. D-Fructose 1,6-bisphosphate <=> Glycerone phosphate + D-Glyceraldehyde 3-phosphate (R01068, EC 4.1.2.13). Catalysed by fructose-bisphosphate aldolase, class I: SOTONIA1_00224.
6) D-Fructose 1,6-bisphosphate <=> D-Fructose 6-phosphate. Reaction R00762. No gene is listed for this step.
7) D-Fructose 6-phosphate + D-Glyceraldehyde 3-phosphate <=> D-Erythrose 4-phosphate + D-Xylulose 5-phosphate. Reaction R01067 (SOTONIA1_00805), as in step 8 of reaction sequence 1.
8) D-Erythrose 4-phosphate + Glycerone phosphate <=> Sedoheptulose 1,7-bisphosphate. Sedoheptulose 1,7-bisphosphate <=> Glycerone phosphate + D-Erythrose 4-phosphate (R01829, EC 4.1.2.13). Catalysed by fructose-bisphosphate aldolase, class I: SOTONIA1_00224.
9) From the product of step 7: D-Erythrose 4-phosphate + D-Fructose 6-phosphate <=> Sedoheptulose 7-phosphate + D-Glyceraldehyde 3-phosphate. Reaction R08575 (SOTONIA1_00324), as in step 7 of reaction sequence 1.
10) From the product of step 8: Sedoheptulose 1,7-bisphosphate <=> Sedoheptulose 7-phosphate. Reaction R01845. No gene is listed for this step.
11) Sedoheptulose 7-phosphate + D-Glyceraldehyde 3-phosphate <=> D-Ribose 5-phosphate + D-Xylulose 5-phosphate. Reaction R01641 (SOTONIA1_00805), as in step 6 of reaction sequence 1.
12) D-Ribose 5-phosphate <=> D-Ribulose 5-phosphate. Reaction R01056 (SOTONIA1_00222), as in step 5 of reaction sequence 1.
13) From the product of step 11: D-Xylulose 5-phosphate <=> D-Ribulose 5-phosphate. Reaction R01529 (SOTONIA1_00123), as in step 4 of reaction sequence 1.
14) D-Ribulose 5-phosphate <=> D-Ribulose 1,5-bisphosphate. Reaction R01523. No gene is listed for this step.

[Further reactions]
* Acetyl-CoA <=> Malonyl-CoA. ATP + Acetyl-CoA + HCO3- <=> ADP + Orthophosphate + Malonyl-CoA (R00742, EC 6.4.1.2). Catalysed by acetyl-CoA carboxylase, biotin carboxylase subunit: SOTONIA1_00126; acetyl-CoA carboxylase carboxyl transferase subunit alpha: SOTONIA1_00276; acetyl-CoA carboxylase carboxyl transferase subunit beta: SOTONIA1_00304; acetyl-CoA carboxylase biotin carboxyl carrier protein: SOTONIA1_00125.
* Succinate <=> Fumarate. Quinone + Succinate <=> Hydroquinone + Fumarate (R02164, EC 1.3.5.1). Catalysed by succinate dehydrogenase flavoprotein subunit: SOTONIA1_00628; succinate dehydrogenase iron-sulfur subunit: SOTONIA1_00627; succinate dehydrogenase cytochrome b subunit: SOTONIA1_00629.
* Fumarate <=> (S)-Malate. (S)-Malate <=> Fumarate + H2O (R01082, EC 4.2.1.2). Catalysed by fumarate hydratase, class II: SOTONIA1_00916.
* Oxaloacetate <=> (S)-Malate. (S)-Malate + NAD+ <=> Oxaloacetate + NADH + H+ (R00342, EC 1.1.1.37). Catalysed by malate dehydrogenase: SOTONIA1_00396.
* Succinate <=> Succinyl-CoA. ATP + Succinate + CoA <=> ADP + Orthophosphate + Succinyl-CoA (R00405, EC 6.2.1.5). Catalysed by succinyl-CoA synthetase alpha subunit: SOTONIA1_00881; succinyl-CoA synthetase beta subunit: SOTONIA1_00880.
* Glycine <=> L-Serine. 5,10-Methylenetetrahydrofolate + Glycine + H2O <=> Tetrahydrofolate + L-Serine (R00945, EC 2.1.2.1). Catalysed by glycine hydroxymethyltransferase: SOTONIA1_00458.
* 2-Phospho-D-glycerate <=> Phosphoenolpyruvate. 2-Phospho-D-glycerate <=> Phosphoenolpyruvate + H2O (R00658, EC 4.2.1.11). Catalysed by enolase 1/2/3: SOTONIA1_00623.
* 10-Formyltetrahydrofolate <=> 5,10-Methenyltetrahydrofolate. 5,10-Methenyltetrahydrofolate + H2O <=> 10-Formyltetrahydrofolate + H+ (R01655, EC 3.5.4.9). Catalysed by methylenetetrahydrofolate dehydrogenase (NADP+) / methenyltetrahydrofolate cyclohydrolase: SOTONIA1_00081.
* 5,10-Methenyltetrahydrofolate <=> 5,10-Methylenetetrahydrofolate. 5,10-Methylenetetrahydrofolate + NADP+ <=> 5,10-Methenyltetrahydrofolate + NADPH (R01220, EC 1.5.1.5). Catalysed by methylenetetrahydrofolate dehydrogenase (NADP+) / methenyltetrahydrofolate cyclohydrolase: SOTONIA1_00081.
* (2R)-3-Sulfolactate <=> 3-Sulfopyruvate. (2R)-3-Sulfolactate + NAD+ <=> 3-Sulfopyruvate + NADH + H+ (R07136, EC 1.1.1.37). Catalysed by malate dehydrogenase: SOTONIA1_00396.
* L-Aspartate <=> 4-Phospho-L-aspartate. ATP + L-Aspartate <=> ADP + 4-Phospho-L-aspartate (R00480, EC 2.7.2.4). Catalysed by aspartate kinase: SOTONIA1_00382.
* 4-Phospho-L-aspartate <=> L-Aspartate 4-semialdehyde. L-Aspartate 4-semialdehyde + Orthophosphate + NADP+ <=> 4-Phospho-L-aspartate + NADPH + H+ (R02291, EC 1.2.1.11). Catalysed by aspartate-semialdehyde dehydrogenase: SOTONIA1_00383.
* D-Fructose 6-phosphate <=> D-Fructose 1,6-bisphosphate. ATP + D-Fructose 6-phosphate <=> ADP + D-Fructose 1,6-bisphosphate (R00756, EC 2.7.1.11). Catalysed by 6-phosphofructokinase 1: SOTONIA1_00212.
* Sulfite <=> Hydrogen sulfide. Hydrogen sulfide + 3 NADP+ + 3 H2O <=> Sulfite + 3 NADPH + 3 H+ (R00858, EC 1.8.1.2). Catalysed by sulfite reductase (NADPH) flavoprotein alpha-component: SOTONIA1_00461.
* Pyruvate <=> Phosphoenolpyruvate. ATP + Pyruvate <=> ADP + Phosphoenolpyruvate (R00200, EC 2.7.1.40). Catalysed by pyruvate kinase: SOTONIA1_00349.
* Pyruvate <=> Acetyl-CoA. Pyruvate + CoA + NAD+ <=> Acetyl-CoA + CO2 + NADH + H+ (R00209, EC 1.2.1.104). Catalysed by pyruvate dehydrogenase E1 component subunit alpha: SOTONIA1_00256; pyruvate dehydrogenase E1 component subunit beta: SOTONIA1_00257; dihydrolipoyl dehydrogenase: SOTONIA1_00593; pyruvate dehydrogenase E2 component (dihydrolipoyllysine-residue acetyltransferase): SOTONIA1_00258.
* Oxaloacetate <=> Phosphoenolpyruvate. GTP + Oxaloacetate <=> GDP + Phosphoenolpyruvate + CO2 (R00431, EC 4.1.1.32). Catalysed by phosphoenolpyruvate carboxykinase (GTP): SOTONIA1_00758.
* Oxaloacetate <=> Phosphoenolpyruvate. ITP + Oxaloacetate <=> IDP + Phosphoenolpyruvate + CO2 (R00726, EC 4.1.1.32). Catalysed by phosphoenolpyruvate carboxykinase (GTP): SOTONIA1_00758.
* 2-Oxoglutarate <=> Succinyl-CoA. 2-Oxoglutarate + CoA + NAD+ <=> Succinyl-CoA + CO2 + NADH + H+ (R08549, EC 1.2.1.105). Catalysed by 2-oxoglutarate dehydrogenase E1 component: SOTONIA1_00056; dihydrolipoyl dehydrogenase: SOTONIA1_00593; 2-oxoglutarate dehydrogenase E2 component (dihydrolipoamide succinyltransferase): SOTONIA1_00057, SOTONIA1_00421.
* L-Glutamate <=> L-Glutamyl-tRNA(Glu). tRNA(Glu) + L-Glutamate + ATP <=> L-Glutamyl-tRNA(Glu) + Diphosphate + AMP (R05578, EC 6.1.1.17). Catalysed by glutamyl-tRNA synthetase: SOTONIA1_00472.
* L-Glutamyl-tRNA(Glu) <=> (S)-4-Amino-5-oxopentanoate. L-Glutamyl-tRNA(Glu) + NADPH + H+ <=> (S)-4-Amino-5-oxopentanoate + tRNA(Glu) + NADP+ (R04109, EC 1.2.1.70). Catalysed by glutamyl-tRNA reductase: SOTONIA1_00705.
* (S)-4-Amino-5-oxopentanoate <=> 5-Aminolevulinate. 5-Aminolevulinate <=> (S)-4-Amino-5-oxopentanoate (R02272, EC 5.4.3.8). Catalysed by glutamate-1-semialdehyde 2,1-aminomutase: SOTONIA1_00219.
* 5-Aminolevulinate <=> Porphobilinogen. 2 5-Aminolevulinate <=> Porphobilinogen + 2 H2O (R00036, EC 4.2.1.24). Catalysed by porphobilinogen synthase: SOTONIA1_00673.
* Porphobilinogen <=> Hydroxymethylbilane. 4 Porphobilinogen + H2O <=> Hydroxymethylbilane + 4 Ammonia (R00084, EC 2.5.1.61). Catalysed by hydroxymethylbilane synthase: SOTONIA1_00310.
* Hydroxymethylbilane <=> Uroporphyrinogen III. Hydroxymethylbilane <=> Uroporphyrinogen III + H2O (R03165, EC 4.2.1.75). Catalysed by uroporphyrinogen-III synthase: SOTONIA1_00459.
* D-Fructose 6-phosphate <=> D-Fructose 1,6-bisphosphate. Diphosphate + D-Fructose 6-phosphate <=> Orthophosphate + D-Fructose 1,6-bisphosphate (R00764, EC 2.7.1.90). Catalysed by diphosphate-dependent phosphofructokinase: SOTONIA1_00214.
* L-Serine <=> 5,10-Methylenetetrahydromethanopterin. L-Serine + 5,6,7,8-Tetrahydromethanopterin <=> 5,10-Methylenetetrahydromethanopterin + Glycine + H2O (R09099, EC 2.1.2.1). Catalysed by glycine hydroxymethyltransferase: SOTONIA1_00458.
* 2-Phospho-D-glycerate <=> 3-Phospho-D-glycerate (R01518, EC 5.4.2.11). Catalysed by 2,3-bisphosphoglycerate-dependent phosphoglycerate mutase: SOTONIA1_00770.
* alpha-D-Glucose 6-phosphate <=> beta-D-Fructose 6-phosphate (R02740, EC 5.3.1.9). Catalysed by glucose-6-phosphate isomerase: SOTONIA1_00398.
* 4-Hydroxybenzoate <=> Phenol. 4-Hydroxybenzoate <=> Phenol + CO2 (R01238, EC 4.1.1.61). Catalysed by flavin prenyltransferase: SOTONIA1_00229; 4-hydroxybenzoate decarboxylase subunit C: SOTONIA1_00087.
* L-Aspartate 4-semialdehyde <=> (2S,4S)-4-Hydroxy-2,3,4,5-tetrahydrodipicolinate. L-Aspartate 4-semialdehyde + Pyruvate <=> (2S,4S)-4-Hydroxy-2,3,4,5-tetrahydrodipicolinate + H2O (R10147, EC 4.3.3.7). Catalysed by 4-hydroxy-tetrahydrodipicolinate synthase: SOTONIA1_00381.
* 3'-Phosphoadenylyl sulfate <=> Adenylyl sulfate. 3'-Phosphoadenylyl sulfate + H2O <=> Adenylyl sulfate + Orthophosphate (R00508, EC 3.1.3.7). Catalysed by 3'(2'), 5'-bisphosphate nucleotidase: SOTONIA1_00830.
* D-Fructose 1-phosphate <=> Glycerone phosphate. D-Fructose 1-phosphate <=> Glycerone phosphate + D-Glyceraldehyde (R02568, EC 4.1.2.13). Catalysed by fructose-bisphosphate aldolase, class I: SOTONIA1_00224.
* LL-2,6-Diaminoheptanedioate <=> meso-2,6-Diaminoheptanedioate (R02735, EC 5.1.1.7). Catalysed by diaminopimelate epimerase: SOTONIA1_00456.
* 2,3,4,5-Tetrahydrodipicolinate <=> (2S,4S)-4-Hydroxy-2,3,4,5-tetrahydrodipicolinate. 2,3,4,5-Tetrahydrodipicolinate + NAD+ + H2O <=> (2S,4S)-4-Hydroxy-2,3,4,5-tetrahydrodipicolinate + NADH + H+ (R04198, EC 1.17.1.8). Catalysed by 4-hydroxy-tetrahydrodipicolinate reductase: SOTONIA1_00384.
* 2,3,4,5-Tetrahydrodipicolinate <=> (2S,4S)-4-Hydroxy-2,3,4,5-tetrahydrodipicolinate. 2,3,4,5-Tetrahydrodipicolinate + NADP+ + H2O <=> (2S,4S)-4-Hydroxy-2,3,4,5-tetrahydrodipicolinate + NADPH + H+ (R04199, EC 1.17.1.8). Catalysed by 4-hydroxy-tetrahydrodipicolinate reductase: SOTONIA1_00384.

The pathway described above: Microbial metabolism in diverse environments - Chlamydia trachomatis Ia/SotonIa1
KEGG pathway ctrh01120
Class: Pathway map

[Modules complete in this genome]
* Pentose phosphate pathway (Pentose phosphate cycle) (M00004)
* Pentose phosphate pathway, oxidative phase, glucose-6P => ribulose-5P (M00006)
* Pentose phosphate pathway, non-oxidative phase, fructose-6P => ribose-5P (M00007)
